MCF7_ecModel (SysBioChalmers/EnzymeConstrained_humanModels): Bile acid recycling
Organism: Homo sapiens
8 reactions and 9 genes.

1. HMR_1868
   ATP [cytosol] + glycocholate [cytosol] + H2O [cytosol] => ADP [cytosol] + glycocholate [extracellular] + Pi [cytosol]
   Genes: ABCC3 or ABCC4

2. HMR_1870
   ATP [cytosol] + H2O [cytosol] + taurocholate [cytosol] => ADP [cytosol] + Pi [cytosol] + taurocholate [extracellular]
   Genes: ABCC3 or ABCC4

3. HMR_1896
   ATP [cytosol] + bilirubin-bisglucuronoside [cytosol] + H2O [cytosol] => ADP [cytosol] + bilirubin-bisglucuronoside [extracellular] + Pi [cytosol]
   Genes: ABCC2 or ABCC1

4. HMR_1867
   glycochenodeoxycholate [extracellular] + 2 Na+ [extracellular] => glycochenodeoxycholate [cytosol] + 2 Na+ [cytosol]
   Genes: SLC10A1 or SLC10A2

5. HMR_1874
   ATP [cytosol] + glycochenodeoxycholate [cytosol] + H2O [cytosol] => ADP [cytosol] + glycochenodeoxycholate [extracellular] + Pi [cytosol]
   Genes: ABCC3 or ABCC4

6. HMR_1872
   ATP [cytosol] + H2O [cytosol] + taurochenodeoxycholate [cytosol] => ADP [cytosol] + Pi [cytosol] + taurochenodeoxycholate [extracellular]
   Genes: ABCC1 or ABCC3 or ABCC4

7. HMR_1879
   GSH [cytosol] + HCO3- [cytosol] + taurochenodeoxycholate [extracellular] => GSH [extracellular] + HCO3- [extracellular] + taurochenodeoxycholate [cytosol]
   Genes: SLC7A9 or SLCO1A2 or SLCO1B3

8. (reversible)
   GSH [extracellular] + HCO3- [extracellular] + taurochenodeoxycholate [cytosol] => GSH [cytosol] + HCO3- [cytosol] + taurochenodeoxycholate [extracellular]
   Genes: SLC7A9 or SLCO1A2 or SLCO1B3